Amino Acid Metabolism in an organism or community that the file does not name
Subsystem of M_xanthus_model_V3_hdca_ttdca (BondonMickael/M_xanthus-E_coli-Predation), a genome-scale metabolic model of an organism or community that the file does not name. It holds 3 reactions and 5 genes.
The model file names no subsystems; reactions are grouped by the subsystem or pathway that their identifiers have in BiGG, VMH, KEGG or MetaCyc, so a group may be only a fragment of its pathway.

reaction | equation | compartment | EC | gene rule | PMID
rxn12637_c: aminopeptidase | gly-asp-L + H2O <-> L-Aspartate + Glycine | cytosol | 3.4.13.18 | (MXAN_6714 and MXAN_7084) or MXAN_4963 or MXAN_6822 or MXAN_1160 or MXAN_1160 | -
rxn12846_c: Gly-Phe aminopeptidase | Gly-Phe + H2O <-> Glycine + L-Phenylalanine | cytosol | 3.4.11.2 | (MXAN_6714 and MXAN_7084) or MXAN_4963 or MXAN_6822 or MXAN_1160 or MXAN_1160 | -
rxn12634_c: methionyl aminopeptidase [c] | gly-glu-L + H2O <-> L-Glutamate + Glycine | cytosol | - | (MXAN_6714 and MXAN_7084) or MXAN_4963 or MXAN_6822 or MXAN_1160 or MXAN_1160 | -